Empty model structure (CompBtBs/COBRAxy): ['L-proline exchange']
Organism: an organism or community that the file does not name
1 reaction.

Boundary reactions, extracellular, both ways: prolinex.